Transport in Lactobacillus gasseri ATCC 33323 JCM 1131
Subsystem of EMBL GEMs Lactobacillus gasseri ATCC 33323 JCM 1131, a genome-scale metabolic model of Lactobacillus gasseri ATCC 33323 JCM 1131. It holds 76 reactions and 57 genes.
The model file names no subsystems; reactions are grouped by the subsystem or pathway that their identifiers have in BiGG, VMH, KEGG or MetaCyc, so a group may be only a fragment of its pathway.

reaction | equation | compartment | EC | gene rule | PMID
2HXMPt6: 2  hydroxymethyl phenol transport inout via proton symport | H+ [extracellular space] + 2 Hydroxymethyl phenol [extracellular space] <-> H+ [cytosol] + 2 Hydroxymethyl phenol [cytosol] | several | - | - | -
ABTt_1: L arabinitol transport via passive diffusion | L Arabinitol [extracellular space] <-> L Arabinitol [cytosol] | several | - | - | -
AGMPTRCtpp: Agmatine/putrescine antiporter (periplasm) | Putrescine [cytosol] + Agmatine [periplasm] <-> Agmatine [cytosol] + Putrescine [periplasm] | several | - | LGAS_RS08340 or LGAS_RS01215 | -
ARBt2r: L-arabinose transport via proton symport | L-Arabinose [extracellular space] + H+ [extracellular space] <-> L-Arabinose [cytosol] + H+ [cytosol] | several | - | LGAS_RS09270 | -
ARBTpts: Arbutin transport via PEPPyr PTS | Phosphoenolpyruvate [cytosol] + Arbutin [extracellular space] -> Arbutin 6-phosphate [cytosol] + Pyruvate [cytosol] | several | - | LGAS_RS06685 and ptsP and LGAS_RS08625 | -
CA2abc1: Calcium efflux  via ABC system | ATP [cytosol] + Calcium [cytosol] + H2O [cytosol] -> ADP [cytosol] + H+ [cytosol] + Phosphate [cytosol] + Calcium [extracellular space] | several | 3.6.3, 3.6.3.8 | LGAS_RS07515 | -
CD2abc1: Cadmium transport out via ABC system | ATP [cytosol] + Cadmium [cytosol] + H2O [cytosol] -> ADP [cytosol] + H+ [cytosol] + Phosphate [cytosol] + Cadmium [extracellular space] | several | 3.6.3.46 | LGAS_RS04810 | -
CD2t4: Cadminum transport out via antiport | Cadmium [cytosol] + H+ [extracellular space] + Potassium [extracellular space] -> H+ [cytosol] + Potassium [cytosol] + Cadmium [extracellular space] | several | - | LGAS_RS01615 | -
CHLabc: Choline transport via ABC system | ATP [cytosol] + H2O [cytosol] + Choline [extracellular space] -> ADP [cytosol] + Choline [cytosol] + H+ [cytosol] + Phosphate [cytosol] | several | - | LGAS_RS03475 and LGAS_RS03470 | -
COabc: Cobalt transport via ABC system | ATP [cytosol] + H2O [cytosol] + Co2+ [extracellular space] -> ADP [cytosol] + Co2+ [cytosol] + H+ [cytosol] + Phosphate [cytosol] | several | - | (LGAS_RS07380 and LGAS_RS07375) or (LGAS_RS01565 and LGAS_RS01560 and LGAS_RS01570) | -
COAt | CoA [extracellular space] <-> CoA [cytosol] | several | - | - | -
CRNabc: L-carnitine transport via ABC system | ATP [cytosol] + H2O [cytosol] + L-Carnitine [extracellular space] -> ADP [cytosol] + L-Carnitine [cytosol] + H+ [cytosol] + Phosphate [cytosol] | several | - | LGAS_RS03475 and LGAS_RS03470 | -
Cut1: Copper export via ATPase | ATP [cytosol] + Cu2+ [cytosol] + H2O [cytosol] -> ADP [cytosol] + H+ [cytosol] + Phosphate [cytosol] + Cu2+ [extracellular space] | several | 3.6.3.4 | LGAS_RS09235 | -
CYSTabc: L cystine transport via ABC system | ATP [cytosol] + H2O [cytosol] + L-Cystathionine [extracellular space] -> ADP [cytosol] + L-Cystathionine [cytosol] + H+ [cytosol] + Phosphate [cytosol] | several | - | - | -
DALAt2r: D-alanine transport via proton symport | D-Alanine [extracellular space] + H+ [extracellular space] <-> D-Alanine [cytosol] + H+ [cytosol] | several | - | LGAS_RS00500 or LGAS_RS07680 or LGAS_RS08800 | -
DDCAt2pp: Dodecanoate transport via proton symport | Dodecanoate (n-C12:0) [periplasm] + H+ [periplasm] -> Dodecanoate (n-C12:0) [cytosol] + H+ [cytosol] | several | - | - | -
DEXTRINt2: Dextrin transport in via proton symport | H+ [extracellular space] + Dextrin [extracellular space] -> H+ [cytosol] + Dextrin [cytosol] | several | - | - | -
DIPEPabc15: Dipeptide transport via ABC system  cgly | ATP [cytosol] + H2O [cytosol] + Cys-Gly [extracellular space] -> ADP [cytosol] + Cys-Gly [cytosol] + H+ [cytosol] + Phosphate [cytosol] | several | - | - | -
DSERt2: D-serine transport via proton symport | H+ [extracellular space] + D-Serine [extracellular space] <-> H+ [cytosol] + D-Serine [cytosol] | several | - | LGAS_RS00500 or LGAS_RS07680 or LGAS_RS08800 | -
FE2abc: Iron (II) transport via ABC system | ATP [cytosol] + H2O [cytosol] + Fe2+ [extracellular space] -> ADP [cytosol] + Fe2+ [cytosol] + H+ [cytosol] + Phosphate [cytosol] | several | - | ychF | -
FOLt: Folate transport via proton simport | H+ [extracellular space] + Folate [extracellular space] <-> H+ [cytosol] + Folate [cytosol] | several | - | - | -
FRUpts: D-fructose transport via PEP:Pyr PTS | Phosphoenolpyruvate [cytosol] + D-Fructose [extracellular space] -> D-Fructose 1-phosphate [cytosol] + Pyruvate [cytosol] | several | - | LGAS_RS08480 or (LGAS_RS06685 and ptsP and LGAS_RS08480) | -
GALt2: D galactose transport in via proton symport | D-Galactose [extracellular space] + H+ [extracellular space] -> D-Galactose [cytosol] + H+ [cytosol] | several | - | LGAS_RS09270 | -
GLCNt2ir: D gluconate transport via proton symport | H+ [extracellular space] + D Gluconate [extracellular space] -> H+ [cytosol] + D Gluconate [cytosol] | several | - | - | -
GLCNt2r: D-gluconate transport via proton symport, reversible | D-Gluconate [extracellular space] + H+ [extracellular space] <-> D-Gluconate [cytosol] + H+ [cytosol] | several | - | - | -
GLNabc: L-glutamine transport via ABC system | ATP [cytosol] + H2O [cytosol] + L-Glutamine [extracellular space] -> ADP [cytosol] + L-Glutamine [cytosol] + H+ [cytosol] + Phosphate [cytosol] | several | 3.6.3.21 | LGAS_RS02620 and LGAS_RS02615 and LGAS_RS02605 and LGAS_RS02600 | -
GLUabc: L-glutamate transport via ABC system | ATP [cytosol] + H2O [cytosol] + L-Glutamate [extracellular space] -> ADP [cytosol] + L-Glutamate [cytosol] + H+ [cytosol] + Phosphate [cytosol] | several | 3.6.3.21 | LGAS_RS02685 and LGAS_RS02680 | -
GLUt4: Na+/glutamate symport | L-Glutamate [extracellular space] + Sodium [extracellular space] -> L-Glutamate [cytosol] + Sodium [cytosol] | several | - | LGAS_RS08165 | -
GLYBabc: Glycine betaine transport via ABC system | ATP [cytosol] + H2O [cytosol] + Glycine betaine [extracellular space] -> ADP [cytosol] + Glycine betaine [cytosol] + H+ [cytosol] + Phosphate [cytosol] | several | - | LGAS_RS03475 and LGAS_RS03470 | -
GLYBt2r: Glycine betaine transport via proton symport, reversible | Glycine betaine [extracellular space] + H+ [extracellular space] <-> Glycine betaine [cytosol] + H+ [cytosol] | several | - | - | -
HDCAt2pp: Hexadecanoate transport via proton symport | H+ [periplasm] + Hexadecanoate (n-C16:0) [periplasm] -> H+ [cytosol] + Hexadecanoate (n-C16:0) [cytosol] | several | - | - | -
HISt2r: L histidine reversible transport via proton symport | H+ [extracellular space] + L-Histidine [extracellular space] <-> H+ [cytosol] + L-Histidine [cytosol] | several | - | - | -
HPACt2r: Ydroxyphenylacetate transport in via proton symporter | H+ [extracellular space] + 4-Hydroxyphenylacetate [extracellular space] <-> H+ [cytosol] + 4-Hydroxyphenylacetate [cytosol] | several | - | - | -
HQNt6: Hydroquinone transport inout via proton symport | H+ [extracellular space] + Hydroquinone [extracellular space] <-> H+ [cytosol] + Hydroquinone [cytosol] | several | - | - | -
ID3ACALDt: Indoleacetaldehyde transport  extracellular | Indole 3 acetaldehyde [cytosol] <-> Indole 3 acetaldehyde [extracellular space] | several | - | - | -
ILEt2r: L isoleucine reversible transport via proton symport | H+ [extracellular space] + L-Isoleucine [extracellular space] <-> H+ [cytosol] + L-Isoleucine [cytosol] | several | - | brnQ | -
INSTt2: Inositol transport in via proton symport | H+ [extracellular space] + Myo-Inositol [extracellular space] <-> H+ [cytosol] + Myo-Inositol [cytosol] | several | - | - | -
LACpts: Lactose transport via PEP:Pyr PTS | Phosphoenolpyruvate [cytosol] + Lactose [extracellular space] -> Pyruvate [cytosol] + Lactose-6-phosphate [cytosol] | several | - | LGAS_RS01680 and LGAS_RS01685 | -
LEUt2r: L leucine reversible transport via proton symport | H+ [extracellular space] + L-Leucine [extracellular space] <-> H+ [cytosol] + L-Leucine [cytosol] | several | - | brnQ | -
MALTabc: Maltose transport via ABC system | ATP [cytosol] + H2O [cytosol] + Maltose [extracellular space] -> ADP [cytosol] + H+ [cytosol] + Maltose [cytosol] + Phosphate [cytosol] | several | 3.6.3.19 | LGAS_RS01085 and LGAS_RS01075 and LGAS_RS01080 | -
MALTHPabc | ATP [cytosol] + H2O [cytosol] + Maltoheptaose [extracellular space] -> ADP [cytosol] + H+ [cytosol] + Maltoheptaose [cytosol] + Phosphate [cytosol] | several | - | - | -
MANpts: D-mannose transport via PEP:Pyr PTS | Phosphoenolpyruvate [cytosol] + D-Mannose [extracellular space] -> D-Mannose 6-phosphate [cytosol] + Pyruvate [cytosol] | several | - | LGAS_RS06685 and ptsP and LGAS_RS00730 | -
METabc: L-methionine transport via ABC system | ATP [cytosol] + H2O [cytosol] + L-Methionine [extracellular space] -> ADP [cytosol] + H+ [cytosol] + L-Methionine [cytosol] + Phosphate [cytosol] | several | - | LGAS_RS04160 and LGAS_RS04155 and LGAS_RS04150 | -
MG2abc: Magnesium transport via ABC system | ATP [cytosol] + H2O [cytosol] + Magnesium [extracellular space] -> ADP [cytosol] + H+ [cytosol] + Magnesium [cytosol] + Phosphate [cytosol] | several | 3.6.3.2 | LGAS_RS04190 or LGAS_RS00155 | -
MNt2: Manganese transport in via proton symport | H+ [extracellular space] + Mn2+ [extracellular space] -> H+ [cytosol] + Mn2+ [cytosol] | several | - | - | -
NAt3_2: Sodium proton antiporter (H:NA is 2) | Sodium [cytosol] + 2 H+ [extracellular space] -> 2 H+ [cytosol] + Sodium [extracellular space] | several | - | LGAS_RS00530 | -
OAO5t3pp: O-antigen unit (O5) translocase | H+ [periplasm] + Undecaprenyl diphosphate galactose-rhamnose-mannose-abequose-acetyl [cytosol] -> H+ [cytosol] + Undecaprenyl diphosphate galactose-rhamnose-mannose-abequose-acetyl [periplasm] | several | - | - | -
OAO5t3ex: O-antigen unit (O5) translocase | Undecaprenyl diphosphate galactose-rhamnose-mannose-abequose-acetyl [periplasm] -> Undecaprenyl diphosphate galactose-rhamnose-mannose-abequose-acetyl [extracellular space] | several | - | - | -
OCDCAt2pp: Octadecanoate transport via proton symport | H+ [periplasm] + Octadecanoate (n-C18:0) [periplasm] -> H+ [cytosol] + Octadecanoate (n-C18:0) [cytosol] | several | - | - | -
OCDCEAt2pp: Octadecenoate transport via proton symport | H+ [periplasm] + Octadecenoate (n-C18:1) [periplasm] -> H+ [cytosol] + Octadecenoate (n-C18:1) [cytosol] | several | - | - | -
OXAt: Oxalate transport in via proton symport | H+ [extracellular space] + Oxalate [extracellular space] -> H+ [cytosol] + Oxalate [cytosol] | several | - | - | -
PHEt2r: L phenylalanine reversible transport via proton symport | H+ [extracellular space] + L-Phenylalanine [extracellular space] <-> H+ [cytosol] + L-Phenylalanine [cytosol] | several | - | LGAS_RS08340 | -
PIabc: Phosphate transport via ABC system | ATP [cytosol] + H2O [cytosol] + Phosphate [extracellular space] -> ADP [cytosol] + H+ [cytosol] + 2 Phosphate [cytosol] | several | 3.6.3.27 | pstB or (pstA and pstC and pstB and LGAS_RS02695) | -
PROabc: L-proline transport via ABC system | ATP [cytosol] + H2O [cytosol] + L-Proline [extracellular space] -> ADP [cytosol] + H+ [cytosol] + Phosphate [cytosol] + L-Proline [cytosol] | several | - | LGAS_RS03475 and LGAS_RS03470 | -
RAFFINt2: Raffinose transport in via proton symport | H+ [extracellular space] + Raffinose [extracellular space] -> H+ [cytosol] + Raffinose [cytosol] | several | - | - | -
RIBabc: D-ribose transport via ABC system | ATP [cytosol] + H2O [cytosol] + D-Ribose [extracellular space] -> ADP [cytosol] + H+ [cytosol] + Phosphate [cytosol] + D-Ribose [cytosol] | several | 3.6.3.17 | rbsD and rbsU | -
RIBFLVt2: Riboflavin transport in via proton symport | H+ [extracellular space] + Riboflavin [extracellular space] -> H+ [cytosol] + Riboflavin [cytosol] | several | - | LGAS_RS04385 | -
SALCpts: Salicin transport via PEP:Pyr PTS | Phosphoenolpyruvate [cytosol] + Salicin [extracellular space] -> Pyruvate [cytosol] + Salicin 6-phosphate [cytosol] | several | - | LGAS_RS06685 and ptsP and LGAS_RS08625 | -
SERt2r: L serine reversible transport via proton symport | H+ [extracellular space] + L-Serine [extracellular space] <-> H+ [cytosol] + L-Serine [cytosol] | several | - | LGAS_RS00500 or LGAS_RS08800 | -
SKMt2 | H+ [extracellular space] + Shikimate [extracellular space] <-> H+ [cytosol] + Shikimate [cytosol] | several | - | - | -
SO4t2: Sulfate transport in via proton symport | H+ [extracellular space] + Sulfate [extracellular space] -> H+ [cytosol] + Sulfate [cytosol] | several | - | - | -
SPMDabc: Spermidine transport via ABC system | ATP [cytosol] + H2O [cytosol] + Spermidine [extracellular space] -> ADP [cytosol] + H+ [cytosol] + Phosphate [cytosol] + Spermidine [cytosol] | several | 3.6.3.31 | LGAS_RS06345 and LGAS_RS06340 and LGAS_RS06335 and LGAS_RS06330 | -
St: Sulfur diffusion | Sulfur [extracellular space] <-> Sulfur [cytosol] | several | - | none (spontaneous) | -
SUCpts: Sucrose transport via PEP:Pyr PTS | Phosphoenolpyruvate [cytosol] + Sucrose [extracellular space] -> Pyruvate [cytosol] + Sucrose 6-phosphate [cytosol] | several | - | LGAS_RS08740 or (LGAS_RS06685 and ptsP and LGAS_RS01955) | -
THMt6: Thymine transport inout via proton symport | H+ [extracellular space] + Thymine [extracellular space] <-> H+ [cytosol] + Thymine [cytosol] | several | - | - | -
TREpts: Trehalose transport via PEP:Pyr PTS | Phosphoenolpyruvate [cytosol] + Trehalose [extracellular space] -> Pyruvate [cytosol] + Alpha,alpha'-Trehalose 6-phosphate [cytosol] | several | 2.7.1.69 | LGAS_RS06685 and ptsP and LGAS_RS01955 | -
TTDCAt2: Tetradecanoate transport via proton symport | H+ [extracellular space] + Tetradecanoate (n-C14:0) [extracellular space] -> H+ [cytosol] + Tetradecanoate (n-C14:0) [cytosol] | several | - | - | -
TTDCAt2pp: Tetradecanoate transport via proton symport | H+ [periplasm] + Tetradecanoate (n-C14:0) [periplasm] -> H+ [cytosol] + Tetradecanoate (n-C14:0) [cytosol] | several | - | - | -
TTONtex: Trithionate transport | Trithionate [extracellular space] -> Trithionate [periplasm] | several | - | - | -
TYRt2r: L tyrosine reversible transport via proton symport | H+ [extracellular space] + L-Tyrosine [extracellular space] <-> H+ [cytosol] + L-Tyrosine [cytosol] | several | - | LGAS_RS08340 | -
URAt2: Uracil transport in via proton symport | H+ [extracellular space] + Uracil [extracellular space] -> H+ [cytosol] + Uracil [cytosol] | several | - | LGAS_RS02410 | -
URATEt_1: Urate permease | H+ [extracellular space] + Urate [extracellular space] <-> H+ [cytosol] + Urate [cytosol] | several | - | LGAS_RS01120 | -
VALt2r: L valine reversible transport via proton symport | H+ [extracellular space] + L-Valine [extracellular space] <-> H+ [cytosol] + L-Valine [cytosol] | several | - | brnQ | -
XANt2: Xanthine transport in via proton symport | H+ [extracellular space] + Xanthine [extracellular space] -> H+ [cytosol] + Xanthine [cytosol] | several | - | LGAS_RS01120 | -
ZN2t4: Zinc transport out via antiport | Zinc [cytosol] + H+ [extracellular space] + Potassium [extracellular space] -> H+ [cytosol] + Potassium [cytosol] + Zinc [extracellular space] | several | - | LGAS_RS01615 | -
ZNabc: Zinc transport via ABC system | ATP [cytosol] + H2O [cytosol] + Zinc [extracellular space] -> ADP [cytosol] + H+ [cytosol] + Phosphate [cytosol] + Zinc [cytosol] | several | 3.6.3.5 | - | -